# Cardiolipin Biosynthesis CL(i-14:0/a-21:0/a-21:0/a-21:0) (SMP0425335)

Organism: Mus musculus
Category: Metabolite Pathway / Metabolic

## Description
Cardiolipin (CL) is an important component of the inner mitochondrial membrane where it constitutes about 20% of the total lipid composition. It is essential for the optimal function of numerous enzymes that are involved in mitochondrial energy metabolism (Wikipedia). Cardiolipin biosynthesis occurs mainly in the mitochondria, but there also exists an alternative synthesis route for CDP-diacylglycerol that takes place in the endoplasmic reticulum. This second route may supplement this pathway. All membrane-localized enzymes are coloured dark green in the image. First, dihydroxyacetone phosphate (or glycerone phosphate) from glycolysis is used by the cytosolic enzyme glycerol-3-phosphate dehydrogenase [NAD(+)] to synthesize sn-glycerol 3-phosphate. Second, the mitochondrial outer membrane enzyme glycerol-3-phosphate acyltransferase esterifies an acyl-group to the sn-1 position of sn-glycerol 3-phosphate to form 1-acyl-sn-glycerol 3-phosphate (lysophosphatidic acid or LPA). Third, the enzyme 1-acyl-sn-glycerol-3-phosphate acyltransferase converts LPA into phosphatidic acid (PA or 1,2-diacyl-sn-glycerol 3-phosphate) by esterifying an acyl-group to the sn-2 position of the glycerol backbone. PA is then transferred to the inner mitochondrial membrane to continue cardiolipin synthesis. Fourth, magnesium-dependent phosphatidate cytidylyltransferase catalyzes the conversion of PA into CDP-diacylglycerol. Fifth, CDP-diacylglycerol--glycerol-3-phosphate 3-phosphatidyltransferase synthesizes phosphatidylglycerophosphate (PGP). Sixth, phosphatidylglycerophosphatase and protein-tyrosine phosphatase dephosphorylates PGP to form phosphatidylglycerol (PG). Last, cardiolipin synthase catalyzes the synthesis of cardiolipin by transferring a phosphatidyl group from a second CDP-diacylglycerol to PG. It requires a divalent metal cation cofactor.

## References
PMID 3027100, PMID 3755721, PMID 3015943, PMID 1721057, PMID 16682971, PMID 16141072